One subsystem of blankName (saracardoso/Metabolic_Models), a genome-scale metabolic model of Homo sapiens: 61 reactions and 39 genes.

- arachidonate + 2 O2 -> prostaglandin G2 in the endoplasmic reticulum. MAR01305 (EC 1.14.99.1), encoded by PTGS2 or PTGS1. PMID 4521806, 4776443. Closed in the default model.
- 2 H+ + prostaglandin G2 -> H2O + prostaglandin H2 in the endoplasmic reticulum. MAR01307 (EC 1.14.99.1), encoded by PTGS2 or PTGS1. PMID 4514999. Closed in the default model.
- prostaglandin H2 -> prostaglandin I2 in the endoplasmic reticulum. MAR01308 (EC 5.3.99.4), encoded by PTGIS. PMID 15115769.
- 6-oxo-prostaglandin F1alpha <-> H2O + prostaglandin I2 in the endoplasmic reticulum. MAR01310, no gene assigned. PMID 10534257.
- prostaglandin H2 -> thromboxane A2 in the endoplasmic reticulum. MAR01313 (EC 5.3.99.5), encoded by TBXAS1. PMID 7925341, 11465543.
- H2O + thromboxane A2 -> thromboxane B2 in the endoplasmic reticulum. MAR01315, no gene assigned. Closed in the default model.
- 11-dehydro-thromboxane B2 + H+ + NADH <-> NAD+ + thromboxane B2 in the cytosol. NAD Dependent 11-Hydroxythromboxane B2 Dehydrogenase, no gene assigned.
- 6-oxo-prostaglandin E1 + H+ + NADH <-> 6-oxo-prostaglandin F1alpha + NAD+ in the cytosol. MAR01319, no gene assigned.
- 6-oxo-prostaglandin F1alpha -> H2O + prostaglandin I2 in the cytosol. MAR01318, no gene assigned. Closed in the default model.
- 6-oxo-prostaglandin F1alpha + 2 H+ + 2 NADH <-> H2O + 2 NAD+ + prostaglandin F1alpha in the cytosol. MAR01320, no gene assigned.
- H2O + prostaglandin A2 -> prostaglandin E2 in the cytosol. MAR01321 (EC 4.2.1.-), encoded by RPP14 or SCARF2. PMID 10200320, 234423. Closed in the default model.
- H2O + prostaglandin B2 <-> prostaglandin E2 in the cytosol. MAR01324, no gene assigned. PMID 11447235.
- H2O + prostaglandin-PGE2-glyceryl ester <-> glycerol + H+ + prostaglandin E2 in the cytosol. MAR01341 (EC 3.1.-.-), no gene assigned. PMID 11447235.
- H2O + prostaglandin-PGE2-1-glyceryl ester <-> glycerol + H+ + prostaglandin E2 in the cytosol. MAR01342 (EC 3.1.-.-), no gene assigned. PMID 11447235.
- H2O + prostaglandin-PGE2-3-glyceryl ester <-> glycerol + H+ + prostaglandin E2 in the cytosol. MAR01343 (EC 3.1.-.-), no gene assigned. PMID 11447235.
- 2-arachidonoylglycerol + H2O <-> arachidonate + glycerol + H+ in the cytosol. MAR01347 (EC 3.5.1.99), encoded by FAAH. PMID 12023533, 11585048.
- arachidonate + ethanolamine -> anandamide + H2O in the cytosol. MAR01346 (EC 3.5.1.99), encoded by FAAH. PMID 11585048, 12023533, 12060782, 11585048.
- arachidonate + O2- -> 12-peroxy-(5Z,8Z,10E,14Z)-eicosatetraenoate + H+ in the cytosol. MAR01364, no gene assigned. PMID 2123555. Closed in the default model.
- 12-peroxy-(5Z,8Z,10E,14Z)-eicosatetraenoate + ascorbate + O2 -> 11,15-cyclo-12,14-cycloperoxy-8-hydroperoxy-(5Z,9E)-eicosadienoate + monodehydroascorbate in the cytosol. MAR01365, no gene assigned. PMID 2123555.
- 11,15-cyclo-12,14-cycloperoxy-8-hydroperoxy-(5Z,9E)-eicosadienoate + 4 H+ <-> 11,15-cyclo-8,12,14-trihydroxy-(5Z,9E)-eicosadienoic acid + H2O in the cytosol. MAR01366, no gene assigned. PMID 2123555.
- prostaglandin A2 -> prostaglandin C2 in the cytosol. MAR01322 (EC 5.3.-.-), no gene assigned. PMID 234423. Closed in the default model.
- prostaglandin B2 -> prostaglandin C2 in the cytosol. MAR01323 (EC 5.3.3.9), no gene assigned. PMID 234423. Closed in the default model.
- 15-keto-prostaglandin F2alpha + H+ + NADH <-> NAD+ + prostaglandin F2alpha in the cytosol. MAR01328, no gene assigned.
- NAD+ + prostaglandin F2alpha -> H+ + NADH + prostaglandin H2 in the cytosol. MAR01325 (EC 1.1.1.188), encoded by AKR1C3.
- prostaglandin H2 -> prostaglandin E2 in the cytosol. MAR01312 (EC 5.3.99.3), encoded by PTGES3 or PTGES2 or PTGES. PMID 10922363. Closed in the default model.
- prostaglandin H2 -> prostaglandin D2 in the cytosol. MAR01330 (EC 5.3.99.2), encoded by PTGDS or HPGDS. Closed in the default model.
- H+ + NADPH + prostaglandin D2 <-> NADP+ + prostaglandin F2alpha in the cytosol. MAR01329 (EC 1.1.1.188), encoded by AKR1C3.
- NADP+ + prostaglandin F2alpha -> H+ + NADPH + prostaglandin H2 in the cytosol. MAR01326 (EC 1.1.1.188), encoded by AKR1C3. PMID 12543809, 7948008.
- 12(S)-HHT + H+ + malonic-dialdehyde <-> prostaglandin H2 in the cytosol. MAR01339 (EC 5.3.99.5), encoded by TBXAS1. PMID 6812567, 6440597, 11097184, 6440597.
- NADP+ + prostaglandin F2alpha -> H+ + NADPH + prostaglandin E2 in the cytosol. MAR01327 (EC 1.1.1.184, 1.1.1.189), encoded by DHRS4 or CBR1 or CBR3 or AKR1C3.
- H2O + prostaglandin J2 <-> prostaglandin D2 in the cytosol. MAR01332, no gene assigned. PMID 9755286, 10200320, 10200320, 11786541, 8521498, 8521498, 11786541.
- 15-deoxy-PGD2 + H2O <-> prostaglandin D2 in the cytosol. MAR01334, no gene assigned. PMID 8521498, 11786541.
- 15-dehydro-prostaglandin D2 + H+ + NADPH <-> NADP+ + prostaglandin D2 in the cytosol. MAR01336, no gene assigned.
- 15-deoxy-delta-12,14-PGD2 + H2O <-> prostaglandin D2 in the cytosol. MAR01338, no gene assigned.
- 9-deoxy-delta12-PGD2 + H2O <-> 2 H+ + prostaglandin D2 in the cytosol. MAR01383, no gene assigned. PMID 9755286.
- H2O + prostaglandin J2 <-> prostaglandin D2 in the endoplasmic reticulum. MAR01333, no gene assigned. PMID 9755286, 10200320, 10200320, 11786541, 8521498, 8521498, 11786541.
- delta-12-prostaglandin J2 + H2O -> prostaglandin D2 in the endoplasmic reticulum. MAR01335, no gene assigned. PMID 9755286. Closed in the default model.
- 13,14-dihydro-15-keto-PGD2 <-> 15-dehydro-prostaglandin D2 + 2 H+ in the cytosol. MAR01337, no gene assigned.
- 15-oxo-prostaglandin E2-glyceryl ester + H+ + NADPH <-> NADP+ + prostaglandin-PGE2-glyceryl ester in the cytosol. MAR01344 (EC 1.1.1.141), encoded by HPGD.
- H2O + prostaglandin-PGB2-glyceryl ester <-> prostaglandin-PGE2-glyceryl ester in the cytosol. MAR01345, no gene assigned. PMID 11447235.
- 2-arachidonoylglycerol + O2 -> 12-hydroperoxyeicosatetraenoate-glyceryl-ester in the cytosol. MAR01350 (EC 1.14.99.1), encoded by PTGS2 or PTGS1. PMID 12244105.
- GSH + prostaglandin A2 <-> S-(PGA2)-glutathione in the cytosol. MAR01370 (EC 2.5.1.18), encoded by MGST1 or GSTO2 or GSTP1 or MGST2 or GSTT2 or GSTZ1 or GSTT2B or GSTM1 or GSTM5 or GSTM3 or MGST3 or PTGES or GSTO1 or HPGDS or GSTM4 or GSTA4 or GSTA3 or GSTA5 or GSTK1 or GSTM2 or GSTA1 or GSTA2. PMID 9755286.
- 15-deoxy-delta-12,14-PGJ2 + H2O <-> delta-12-prostaglandin J2 in the cytosol. MAR01374, no gene assigned.
- delta-12-prostaglandin J2 <-> prostaglandin J2 in the cytosol. MAR01373, no gene assigned.
- GSH + prostaglandin J2 <-> S-(PGJ2)-glutathione in the cytosol. MAR01367 (EC 1.1.1.188, 2.5.1.18), encoded by MGST1 or GSTO2 or GSTP1 or MGST2 or GSTT2 or GSTZ1 or GSTT2B or GSTM1 or GSTM5 or GSTM3 or MGST3 or PTGES or GSTO1 or HPGDS or GSTM4 or GSTA4 or GSTA3 or GSTA5 or AKR1C3 or GSTK1 or GSTM2 or GSTA1 or GSTA2. PMID 9755286, 9755286.
- 15-deoxy-prostaglandin J2 + H2O <-> prostaglandin J2 in the cytosol. MAR01375, no gene assigned. PMID 10200320, 8521498, 11786541.
- delta-12-prostaglandin J2 + GSH <-> S-(9-deoxy-delta9,12-PGD2)-glutathione in the cytosol. MAR01379 (EC 2.5.1.18), encoded by MGST1 or GSTO2 or GSTP1 or MGST2 or GSTT2 or GSTZ1 or GSTT2B or GSTM1 or GSTM5 or GSTM3 or MGST3 or PTGES or GSTO1 or HPGDS or GSTM4 or GSTA4 or GSTA3 or GSTA5 or GSTK1 or GSTM2 or GSTA1 or GSTA2. PMID 9755286.
- H+ + NADPH + S-(9-deoxy-delta9,12-PGD2)-glutathione <-> NADP+ + S-(11-OH-9-deoxy-delta9,12-PGD2)-glutathione in the cytosol. MAR01382 (EC 1.1.1.188), encoded by AKR1C3. PMID 9755286.
- 15-deoxy-prostaglandin J2 + H2O -> delta-12-prostaglandin J2 in the cytosol. MAR01376, no gene assigned. PMID 11786541, 8521498, 11786541, 8521498. Closed in the default model.
- 9-deoxy-delta12-PGD2 + GSH <-> S-(9-deoxy-delta12-PGD2)-glutathione in the cytosol. MAR01384 (EC 2.5.1.18), encoded by MGST1 or GSTO2 or GSTP1 or MGST2 or GSTT2 or GSTZ1 or GSTT2B or GSTM1 or GSTM5 or GSTM3 or MGST3 or PTGES or GSTO1 or HPGDS or GSTM4 or GSTA4 or GSTA3 or GSTA5 or GSTK1 or GSTM2 or GSTA1 or GSTA2. PMID 9755286.
- H+ + NADPH + S-(9-deoxy-delta12-PGD2)-glutathione <-> NADP+ + S-(11-hydroxy-9-deoxy-delta12-PGD2)-glutathione in the cytosol. MAR01387 (EC 1.1.1.188), encoded by AKR1C3. PMID 9755286.
- dihomo-gamma-linolenate + O2 -> 15-HpETrE in the cytosol. MAR01388 (EC 1.13.11.33), encoded by ALOX15 or ALOX15B. Closed in the default model.
- 15(S)-HETrE + H2O -> 15-HpETrE + 2 H+ in the cytosol. MAR01389, no gene assigned. PMID 10617998, 1329675. Closed in the default model.
- dihomo-gamma-linolenate + 2 O2 -> prostaglandin G1 in the cytosol. MAR01390 (EC 1.14.99.1), encoded by PTGS2 or PTGS1. PMID 9115911, 9732298. Closed in the default model.
- dihomo-gamma-linolenate + 2 O2 -> prostaglandin G1 in the endoplasmic reticulum. MAR01391 (EC 1.14.99.1), encoded by PTGS2 or PTGS1. PMID 9115911, 9732298.
- 2 H+ + prostaglandin G1 <-> H2O + prostaglandin H1 in the endoplasmic reticulum. MAR01393 (EC 1.14.99.1), encoded by PTGS2 or PTGS1.
- H2O + prostaglandin A1 -> prostaglandin E1 in the cytosol. MAR01395 (EC 4.2.1.-), encoded by RPP14 or SCARF2. PMID 234423. Closed in the default model.
- prostaglandin E1 -> prostaglandin H1 in the cytosol. MAR01394 (EC 5.3.99.3), encoded by PTGES3 or PTGES2 or PTGES. PMID 9732298, 9115911. Closed in the default model.
- GSH + prostaglandin A1 <-> S-(PGA1)-glutathione in the cytosol. MAR01398 (EC 2.5.1.18), encoded by MGST1 or GSTO2 or GSTP1 or MGST2 or GSTT2 or GSTZ1 or GSTT2B or GSTM1 or GSTM5 or GSTM3 or MGST3 or PTGES or GSTO1 or HPGDS or GSTM4 or GSTA4 or GSTA3 or GSTA5 or GSTK1 or GSTM2 or GSTA1 or GSTA2. PMID 9755286.
- prostaglandin A1 -> prostaglandin C1 in the cytosol. MAR01401 (EC 5.3.3.9), no gene assigned. PMID 234423. Closed in the default model.
- prostaglandin B1 -> prostaglandin C1 in the cytosol. MAR01402 (EC 5.3.3.9), no gene assigned. PMID 234423. Closed in the default model.

Subsystem: Prostaglandin biosynthesis